Path2Models BMID000000142826: Aminoacyl-tRNA biosynthesis
Organism: Enterococcus faecalis (strain 62)
25 reactions and 30 genes.
The model assigns no subsystems; reactions are grouped by the KEGG pathway of their KEGG reaction, so a group may be only a fragment of its pathway. Arrows are two-way because the pipeline did not curate directions.

- H(+) + phosphate + L-selenocysteinyl-tRNA(Sec) <-> selenophosphate + L-seryl-tRNA(Sec) in the intracellular. selenophosphate:L-seryl-tRNASec selenium transferase (EC 2.9.1.1), encoded by EF62_0062 or EF62_1210.
- H(+) + ATP + L-serine + tRNA(Sec) <-> diphosphate(3-) + AMP + L-seryl-tRNA(Sec) in the intracellular. L-serine:tRNASec ligase (AMP-forming) (EC 6.1.1.11), encoded by EF62_0352 or EF62_0485.
- H(+) + diphosphate(3-) + AMP + L-isoleucyl-tRNA(Ile) <-> L-isoleucine zwitterion + ATP + tRNA(Ile) in the intracellular. L-Isoleucine:tRNA(Ile) ligase (AMP-forming) (EC 6.1.1.5), encoded by EF62_1437.
- H(+) + diphosphate(3-) + AMP + Asn-tRNA(Asn) <-> L-asparagine zwitterion + ATP + tRNA(Asn) in the intracellular. L-Asparagine:tRNA(Asn) ligase (AMP-forming) (EC 6.1.1.22), encoded by EF62_2559.
- H(+) + diphosphate(3-) + AMP + L-histidyl-tRNA(His) <-> L-histidine zwitterion + ATP + tRNA(His) in the intracellular. L-Histidine:tRNA(His) ligase (AMP-forming) (EC 6.1.1.21), encoded by EF62_2333.
- H(+) + diphosphate(3-) + AMP + L-phenylalanyl-tRNA(Phe) <-> ATP + tRNA(Phe) + L-phenylalanine in the intracellular. L-Phenylalanine:tRNA(Ala) ligase (AMP-forming) (EC 6.1.1.20), encoded by EF62_1566 or EF62_1567.
- 2 H(+) + diphosphate(3-) + AMP + Arg-tRNA(Arg) <-> ATP + L-argininium(1+) + tRNA(Arg) in the intracellular. L-Arginine:tRNA(Arg) ligase (AMP-forming) (EC 6.1.1.19), encoded by EF62_2689.
- H(+) + ATP + L-cysteine zwitterion + tRNA(Cys) <-> diphosphate(3-) + AMP + L-cysteinyl-tRNA(Cys) in the intracellular. L-Cysteine:tRNA(Cys) ligase (AMP-forming) (EC 6.1.1.16), encoded by EF62_0435.
- H(+) + diphosphate(3-) + AMP + glycyl-tRNA(Gly) <-> glycine + ATP + tRNA(Gly) in the intracellular. glycine:tRNA(Gly) ligase (AMP-forming) (EC 6.1.1.14), encoded by EF62_2626 or EF62_2627.
- ATP + L-aspartate(1-) + tRNA(Asp) <-> diphosphate(3-) + AMP + L-aspartyl-tRNA(Asn) in the intracellular. L-Aspartate:tRNA(Asp) ligase (AMP-forming) (EC 6.1.1.12, 6.1.1.23), encoded by EF62_2332.
- H2O + ATP + L-glutamine zwitterion + L-aspartyl-tRNA(Asn) <-> 2 H(+) + ADP + L-glutamate + Asn-tRNA(Asn) + phosphate in the intracellular. Asp-tRNA(Asn):L-glutamine amido-ligase (ADP-forming) (EC 6.3.5.6), encoded by EF62_1110 or EF62_1111 or EF62_1112.
- H2O + ATP + L-glutamine zwitterion + L-glutamyl-tRNA(Glu) <-> 2 H(+) + ADP + L-glutamate + Gln-tRNA(Gln) + phosphate in the intracellular. Glu-tRNA(Gln):L-glutamine amido-ligase(ADP-forming) (EC 6.3.5.7), encoded by EF62_1110 or EF62_1111 or EF62_1112.
- H(+) + ATP + tRNA(Gln) + L-glutamate <-> diphosphate(3-) + AMP + L-glutamyl-tRNA(Glu) in the intracellular. L-Glutamate:tRNA(Gln) ligase (AMP-forming) (EC 6.1.1.24), encoded by EF62_0433.
- ATP + L-glutamate + tRNA(Glu) <-> diphosphate(3-) + AMP + L-glutamyl-tRNA(Glu) in the intracellular. L-glutamate:tRNA(Glu) ligase (AMP-forming) (EC 6.1.1.17, 6.1.1.24), encoded by EF62_0433.
- H(+) + diphosphate(3-) + AMP + L-seryl-tRNA(Ser) <-> ATP + L-serine + tRNA(Ser) in the intracellular. L-Serine:tRNA(Ser) ligase (AMP-forming) (EC 6.1.1.11), encoded by EF62_0352 or EF62_0485.
- H(+) + diphosphate(3-) + AMP + Met-tRNA(Met) <-> ATP + L-methionine zwitterion + tRNA(Met) in the intracellular. L-Methionine:tRNAMet ligase (AMP-forming) (EC 6.1.1.10), encoded by EF62_1303.
- H(+) + diphosphate(3-) + AMP + L-valyl-tRNA(Val) <-> L-valine zwitterion + ATP + tRNA(Val) in the intracellular. L-Valine:tRNAVal ligase (AMP-forming) (EC 6.1.1.9), encoded by EF62_0038.
- H(+) + diphosphate(3-) + AMP + Ala-tRNA(Ala) <-> ATP + L-alanine zwitterion + tRNA(Ala) in the intracellular. L-Alanine:tRNA(Ala) ligase (AMP-forming) (EC 6.1.1.7), encoded by EF62_1831.
- H(+) + ATP + L-lysinium(1+) + MNXM95609 <-> diphosphate(3-) + AMP + L-lysyl-tRNA(Lys) in the intracellular. L-Lysine:tRNALys ligase (AMP-forming) (EC 6.1.1.6), encoded by EF62_0636.
- H(+) + diphosphate(3-) + AMP + Leu-tRNA(Leu) <-> L-leucine zwitterion + ATP + tRNA(Leu) in the intracellular. L-Leucine:tRNA(Leu) ligase (AMP-forming) (EC 6.1.1.4), encoded by EF62_1184.
- H(+) + diphosphate(3-) + AMP + L-threonyl-tRNA(Thr) <-> L-threonine zwitterion + ATP + tRNA(Thr) in the intracellular. L-Threonine:tRNA(Thr) ligase (AMP-forming) (EC 6.1.1.3), encoded by EF62_2953.
- H(+) + diphosphate(3-) + AMP + L-tryptophyl-tRNA(Trp) <-> ATP + tRNA(Trp) + L-tryptophan zwitterion in the intracellular. L-Tryptophan -tRNA(Trp) ligase (AMP-forming) (EC 6.1.1.2), encoded by EF62_2523 or EF62_2838.
- H(+) + diphosphate(3-) + AMP + L-tyrosyl-tRNA(Tyr) <-> ATP + L-tyrosine zwitterion + tRNA(Tyr) in the intracellular. L-Tyrosine:tRNA(Tyr) ligase (AMP-forming) (EC 6.1.1.1), encoded by EF62_1002 or EF62_2113.
- H(+) + diphosphate(3-) + AMP + L-prolyl-tRNA(Pro) <-> L-proline + ATP + tRNA(Pro) in the intracellular. L-proline:tRNA(Pro) ligase (AMP-forming) (EC 6.1.1.15), encoded by EF62_2575.
- (6S)-5,6,7,8-tetrahydrofolate + N-formylmethionyl-tRNA(fMet) <-> 10-formyltetrahydrofolate(2-) + Met-tRNA(Met) in the intracellular. 10-Formyltetrahydrofolate:L-methionyl-tRNA N-formyltransferase (EC 2.1.2.9), encoded by EF62_0193.